One subsystem of AGORA2 Cutibacterium acnes HL050PA2, a genome-scale metabolic model of Cutibacterium acnes HL050PA2, version 2.01: 4 reactions and 2 genes.

1. 2-Hydroxy-3-oxoadipate glyoxylate-lyase (carboxylating)
   2-Hydroxy-3-oxoadipate + CO2 <=> 2-Oxoglutarate + glyoxylate + H+  (cytosol)
   Genes: HMPREF9599_RS01775

2. Ketohexokinase (D-Xylulose), EC 2.7.1.5
   ATP + D-xylulose => ADP + H+ + D-Xylulose 1-phosphate  (cytosol)

3. D-Fructose 1-Phosphate D-Glyceraldehyde-3-Phosphate-Lyase, EC 4.1.2.19
   D-Xylulose 1-phosphate <=> Dihydroxyacetone phosphate + glycolaldehyde  (cytosol)

4. Phosphoglycolate Phosphatase, EC 3.1.3.18
   2-phosphonatoglycolate(3-) + H2O => glycolate + phosphate  (cytosol)
   Genes: HMPREF9599_RS09870

Genes: HMPREF9599_RS01775, HMPREF9599_RS09870

Subsystem: Glyoxylate and dicarboxylate metabolism